Biosynthesis of type II polyketide backbone - Pseudonocardia sp. DSM 110487
KEGG pathway psds01056
Organism: Pseudonocardia sp. DSM 110487 (Prokaryotes > Bacteria > Actinomycetota > Pseudonocardia)
Projected from a reference pathway through KEGG orthologs, so not all of it need apply to this organism.
Only part of this genome's gene assignments is listed here.
Class: Metabolism > Metabolism of terpenoids and polyketides

Reactions:
  Malonyl-CoA => 3,5,7,9,11,13,15-Heptaoxo-hexadecanoyl-[acp]. 8 Malonyl-CoA + Acyl-carrier protein <=> 3,5,7,9,11,13,15-Heptaoxo-hexadecanoyl-[acp] + 8 CO2 + 8 CoA (R09258, EC 2.3.1.-). Catalysed by minimal PKS ketosynthase (KS/KS alpha): K1T35_37455; minimal PKS chain-length factor (CLF/KS beta): K1T35_37460.
  3,5,7,9,11,13,15-Heptaoxo-hexadecanoyl-[acp] <=> 7,9,12-Octaketide intermediate 1 (R09259). Catalysed by minimal PKS ketosynthase (KS/KS alpha): K1T35_37455; minimal PKS chain-length factor (CLF/KS beta): K1T35_37460.
  Malonamoyl-[acyl-carrier protein] + Malonyl-CoA => 18-Carbamoyl-3,5,7,9,11,13,15,17-octaoxooctadecanoyl-[acp]. Malonamoyl-[acyl-carrier protein] + 8 Malonyl-CoA <=> 18-Carbamoyl-3,5,7,9,11,13,15,17-octaoxooctadecanoyl-[acp] + 8 CO2 + 8 CoA (R11516, EC 2.3.1.260). Catalysed by minimal PKS ketosynthase (KS/KS alpha): K1T35_37455; minimal PKS chain-length factor (CLF/KS beta): K1T35_37460.
  Malonyl-CoA => 3,5,7,9,11,13,15,17,19-Nonaoxo-eicosanoyl-[acp]. 10 Malonyl-CoA + Acyl-carrier protein <=> 3,5,7,9,11,13,15,17,19-Nonaoxo-eicosanoyl-[acp] + 10 CO2 + 10 CoA (R06643, EC 2.3.1.235, 2.3.1.-). Catalysed by minimal PKS ketosynthase (KS/KS alpha): K1T35_37455; minimal PKS chain-length factor (CLF/KS beta): K1T35_37460.
  Acetyl-CoA + Malonyl-CoA => 3,5,7,9,11,13,15-Heptaoxo-hexadecanoyl-[acp]. Acetyl-CoA + 7 Malonyl-CoA + Acyl-carrier protein <=> 3,5,7,9,11,13,15-Heptaoxo-hexadecanoyl-[acp] + 7 CO2 + 7 CoA (R06635, EC 2.3.1.-). Catalysed by minimal PKS ketosynthase (KS/KS alpha): K1T35_37455; minimal PKS chain-length factor (CLF/KS beta): K1T35_37460.
  Butanoyl-CoA + Malonyl-CoA => 3,5,7,9,11,13,15-Heptaoxo-octadecanoyl-[acp]. Butanoyl-CoA + 7 Malonyl-CoA + Acyl-carrier protein <=> 3,5,7,9,11,13,15-Heptaoxo-octadecanoyl-[acp] + 7 CO2 + 7 CoA (R06637, EC 2.3.1.-). Catalysed by minimal PKS ketosynthase (KS/KS alpha): K1T35_37455; minimal PKS chain-length factor (CLF/KS beta): K1T35_37460.
  Malonyl-CoA + Propanoyl-CoA => 3,5,7,9,11,13,15,17,19-Nonaoxo-henicosanoyl-[acp]. Propanoyl-CoA + 9 Malonyl-CoA + Acyl-carrier protein <=> 3,5,7,9,11,13,15,17,19-Nonaoxo-henicosanoyl-[acp] + 9 CO2 + 9 CoA (R06644, EC 2.3.1.-). Catalysed by minimal PKS ketosynthase (KS/KS alpha): K1T35_37455; minimal PKS chain-length factor (CLF/KS beta): K1T35_37460.
  Butanoyl-CoA + Malonyl-CoA => 3,5,7,9,11,13,15,17,19-Nonaoxo-docosanoyl-[acp]. Butanoyl-CoA + 9 Malonyl-CoA + Acyl-carrier protein <=> 3,5,7,9,11,13,15,17,19-Nonaoxo-docosanoyl-[acp] + 9 CO2 + 9 CoA (R06645, EC 2.3.1.-). Catalysed by minimal PKS ketosynthase (KS/KS alpha): K1T35_37455; minimal PKS chain-length factor (CLF/KS beta): K1T35_37460.
